One subsystem of Antarctobacter_heliothermus (AuReMe/HoloInteract), a genome-scale metabolic model of Antarctobacter heliothermus: 6 reactions and 5 genes.
The model file names no subsystems; reactions are grouped by the subsystem or pathway that their identifiers have in BiGG, VMH, KEGG or MetaCyc, so a group may be only a fragment of its pathway.

1. UDP-N-acetylmuramoyl-L-alanyl-D-glutamate:meso-2,6-
   UDP-N-acetyl-α-D-muramoyl-L-alanyl-D-glutamate + meso-diaminopimelate + ATP → H+ + UDP-N-acetyl-α-D-muramoyl-L-alanyl-γ-D-glutamyl-meso-2,6-diaminopimelate + phosphate + ADP  (cytosol)
   Genes: (BSI__Pflu_U_BE1__k141_27159_8) or (BSI__Pflu_U_BE1__k141_27159_7)

2. UDP-N-acetylmuramoyl-L-alanyl-D-glutamyl-meso-2,6-diaminopimelate ligase
   UDP-N-acetyl-α-D-muramoyl-L-alanyl-γ-D-glutamyl-meso-2,6-diaminopimelate + D-alanyl-D-alanine + ATP → H+ + UDP-N-acetyl-α-D-muramoyl-L-alanyl-γ-D-glutamyl-meso-2,6-diaminopimeloyl-D-alanyl-D-alanine + phosphate + ADP  (cytosol)
   Genes: BSI__Pflu_U_BE1__k141_27159_8

3. UDP-N-acetylmuramoyl-L-alanyl-D-glutamyl-meso-2,6-diaminopimelyl-D-alanyl-D-alanine:undecaprenyl-phosphate transferase
   UDP-N-acetyl-α-D-muramoyl-L-alanyl-γ-D-glutamyl-meso-2,6-diaminopimeloyl-D-alanyl-D-alanine + di-trans,octa-cis-undecaprenyl phosphate → Und-PP-Mur2Ac-L-Ala-γ-D-Glu-DAP-D-Ala-D-Ala + UMP  (cytosol)
   Genes: BSI__Pflu_U_BE1__k141_27159_9

4. Phosphoenolpyruvate:UDP-N-acetyl-D-glucosamine
   UDP-N-acetyl-α-D-glucosamine + phosphoenolpyruvate ⇌ UDP-N-acetyl-α-D-glucosamine-enolpyruvate + phosphate  (cytosol)
   Genes: BSI__Pflu_U_BE1__k141_66741_1

5. UDP-N-acetylmuramate:NADP+ oxidoreductase
   NADP+ + UDP-N-acetyl-α-D-muramate ⇌ H+ + NADPH + UDP-N-acetyl-α-D-glucosamine-enolpyruvate  (cytosol)
   Genes: BSI__Pflu_U_BE1__k141_99201_1

6. D-AlanineD-Alanine ligase (ADP-forming)
   2 D-alanine + ATP → H+ + D-alanyl-D-alanine + phosphate + ADP  (cytosol)
   Genes: BSI__Pflu_U_BE1__k141_99201_1

Subsystem: peptidoglycan biosynthesis I (meso-diaminopimelate containing)